One subsystem of 434924.5 (emmamglass/PATHGENN), a genome-scale metabolic model of Coxiella burnetii CbuK_Q154: 18 reactions and 19 genes.
The model file names no subsystems; reactions are grouped by the subsystem or pathway that their identifiers have in BiGG, VMH, KEGG or MetaCyc, so a group may be only a fragment of its pathway.
Identifiers like cbc:CbuK_0199 are KEGG genes, often of other species, which seem to stand in for this genome's matching genes.

reaction | equation | compartment | EC | gene rule | PMID
Shikimate 5-Dehydrogenase | Shikimate + NADP ⇌ 3-Dehydroshikimate + NADPH + H+ | cytosol | 1.1.1.25, 1.1.1.282 | cbc:CbuK_0199 | -
3-DEHYDROQUINATE-DEHYDRATASE-RXN | 5-Dehydroquinate ⇌ H2O + 3-Dehydroshikimate | cytosol | 4.2.1.10 | cbc:CbuK_2120 | -
ATP:shikimate 3-phosphotransferase | ATP + Shikimate ⇌ 3-phosphoshikimate + ADP + H+ | cytosol | 2.7.1.71 | cbc:CbuK_0191 | -
3-Phosphoshikimate 1-Carboxyvinyltransferase | Phosphoenolpyruvate + 3-phosphoshikimate → Phosphate + 5-O--1-Carboxyvinyl-3-phosphoshikimate | cytosol | 2.5.1.19 | cbc:CbuK_1310 | -
Chorismate Synthase | 5-O--1-Carboxyvinyl-3-phosphoshikimate → Phosphate + Chorismate | cytosol | 4.2.3.5 | cbc:CbuK_0741 | -
ANS | L-Glutamine + Chorismate → Pyruvate + Anthranilate + L-Glutamate + H+ | cytosol | 4.1.3.27 | ctyk:CTK_C15650 or cbc:CbuK_1019 | -
ANPRT | Anthranilate + PRPP → PPi + H+ + N-5-phosphoribosyl-anthranilate | cytosol | 2.4.2.18 | sng:SNE_A10180 or daa:AKL17_1428 | -
Pra Isomerase | N-5-phosphoribosyl-anthranilate ⇌ 1-(2-carboxyphenylamino)-1-deoxyribulose 5-phosphate | cytosol | 5.3.1.24 | cbc:CbuK_1022 | -
1-(2-Carboxyphenylamino)-1-deoxy-D-ribulose-5-phosphate | 1-(2-carboxyphenylamino)-1-deoxyribulose 5-phosphate + H+ → H2O + CO2 + Indoleglycerol phosphate | cytosol | 4.1.1.48 | cbc:CbuK_1021 or dey:HYN24_12705 | -
(1S,2R)-1-C-(Indol-3-Yl)Glycerol 3-Phosphate D-Glyceraldehyde-3-Phosphate-Lyase | Indoleglycerol phosphate ⇌ Glyceraldehyde3-phosphate + indol | cytosol | 4.1.2.8, 4.2.1.20 | cbc:CbuK_1023 | -
L-Serine hydro-lyase (adding indoleglycerol-phosphate) | L-Serine + indol → L-Tryptophan + H2O | cytosol | 4.2.1.122, 4.2.1.20 | cbc:CbuK_1023 | -
Chorismate Pyruvate-Lyase (Amino-Accepting; Anthranilate-Forming) | NH3 + Chorismate → H2O + Pyruvate + H+ + Anthranilate | cytosol | 4.1.3.27 | ctyk:CTK_C15650 or cbc:CbuK_1019 | -
Chorismate Mutase | Chorismate → Prephenate | cytosol | 5.4.99.5 | mca:MCA1418 | -
Prephenate Dehydratase | Prephenate + H+ → H2O + CO2 + Phenylpyruvate | cytosol | 4.2.1.51, 4.2.1.91 | nba:CUN60_07300 or mca:MCA1418 or bub:BW23_1601 | -
Prephenate Dehydrogenase | NAD + Prephenate → NADH + CO2 + p-hydroxyphenylpyruvate | cytosol | 1.3.1.12 | oah:DR92_4314 | -
L-Arogenate hydro-lyase (decarboxylating) | Pretyrosine + H+ → H2O + CO2 + L-Phenylalanine | cytosol | 4.2.1.51, 4.2.1.91 | nba:CUN60_07300 or mca:MCA1418 or bub:BW23_1601 | -
Dahpsyn-Rxn.N | H2O + Phosphoenolpyruvate + D-Erythrose4-phosphate → DAHP + Phosphate | cytosol | 2.5.1.54, 4.1.2.15 | cbc:CbuK_0857 | -
3-Dehydroquinate-Synthase-Rxn.D | DAHP → Phosphate + 5-Dehydroquinate | cytosol | 4.2.3.4 | cbc:CbuK_0192 | -

Subsystem: Phenylalanine, tyrosine and tryptophan biosynthesis